SRR9274702.asm1 (Gibbons-Lab/2021_microbiome_course_data): Purine metabolism (De novo)
Organism: an organism or community that the file does not name
3 reactions and 4 genes.
The model file names no subsystems; reactions are grouped by the subsystem or pathway that their identifiers have in BiGG, VMH, KEGG or MetaCyc, so a group may be only a fragment of its pathway.

reaction | equation | compartment | EC | gene rule | PMID
PPRGL: Phosphoribosylamine---glycine ligase | ATP + Glycine + 5-Phospho-beta-D-ribosylamine <=> ADP + N1-(5-Phospho-D-ribosyl)glycinamide + H+ + Phosphate | cytosol | 6.3.4.13 | k141_53_32 | -
PRFGCL: Phosphoribosylformylglycinamidine cyclo-ligase | ATP + 2-(Formamido)-N1-(5-phospho-D-ribosyl)acetamidine => ADP + 5-amino-1-(5-phospho-D-ribosyl)imidazole + Phosphate + H+ | cytosol | 6.3.3.1 | k141_53_33 | -
AIRC1: Phosphoribosylaminoimidazole carboxylase  ATP dependent | 5-amino-1-(5-phospho-D-ribosyl)imidazole + ATP + CO2 + H2O => 5-amino-1-(5-phospho-D-ribosyl)imidazole-4-carboxylate + ADP + 2 H+ + Phosphate | cytosol | - | k141_53_25 and k141_53_26 | -

Genes: k141_53_25, k141_53_26, k141_53_32, k141_53_33